Glycine, serine, alanine, and threonine metabolism in Helicobacter pylori HLJHP253
Subsystem of AGORA2 Helicobacter pylori HLJHP253, a genome-scale metabolic model of Helicobacter pylori HLJHP253, version 2.01. It holds 14 reactions and 14 genes.
Reactions are grouped by the subsystem they have in other AGORA2 strains.

- O-Acetyl-L-serine + Pyrazole <=> Acetate + beta-Pyrazol-1-ylalanine + H+ in the cytoplasm. O3-acetyl-L-serine:pyrazole 1-(2-amino-2-carboxyethyl)transferase, encoded by WP_017284259.1.
- L-aspartate + ATP => 4-Phospho-L-aspartate + ADP in the cytoplasm. aspartate kinase, irreversible, encoded by 1214223.3.1256.peg.
- L-Aspartate 4-semialdehyde + NADP+ + phosphate <=> 4-Phospho-L-aspartate + H+ + NADPH in the cytoplasm. aspartate-semialdehyde dehydrogenase (EC 1.2.1.11), encoded by 1214223.3.1296_2.peg. MetaNetX MNXR832.
- Choline + NAD+ => betaine aldehyde + H+ + NADH in the cytoplasm. choline dehydrogenase (EC 1.1.1.-, 1.1.1.1), encoded by B444_RS0107685. Rhea 33054; KEGG R08557; MetaNetX MNXR96697.
- L-homoserine + NAD+ <=> L-Aspartate 4-semialdehyde + H+ + NADH in the cytoplasm. homoserine dehydrogenase (NADH) (EC 1.1.1.3), encoded by 1214223.3.154.peg. MetaNetX MNXR3044.
- L-homoserine + NADP+ <=> L-Aspartate 4-semialdehyde + H+ + NADPH in the cytoplasm. homoserine dehydrogenase (NADPH) (EC 1.1.1.3), encoded by 1214223.3.154.peg. MetaNetX MNXR3045.
- ATP + L-homoserine => ADP + H+ + O-phosphonato-L-homoserine(2-) in the cytoplasm. homoserine kinase (EC 2.7.1.39), encoded by 1214223.3.587_6.peg. Rhea 13988; KEGG R01771; MetaNetX MNXR100737.
- H2O + O-phosphonato-L-homoserine(2-) => phosphate + L-threonine in the cytoplasm. Threonine Synthase (EC 4.2.3.1), encoded by 1214223.3.874.peg. KEGG R01466; MetaNetX MNXR104846.
- H2O + H+ + O-Carbamoyl-L-serine <=> CO2 + 2 Ammonium + Pyruvate in the cytoplasm. O-carbamoyl-L-serine ammonia-lyase (decarboxylating; pyruvate-forming), encoded by WP_017284135.1.
- 3-Phospho-D-glycerate + NAD+ <=> 3-phosphonatooxypyruvate(3-) + H+ + NADH in the cytoplasm. 3-Phospho-D-glycerateNAD+ 2-oxidoreductase (EC 1.1.1.95), encoded by 1214223.3.1440.peg or 1214223.3.871.peg. MetaNetX MNXR4184.
- 3-phosphonatooxypyruvate(3-) + L-glutamate => 2-Oxoglutarate + O-Phospho-L-serine in the cytoplasm. Phosphoserine Transaminase (EC 2.6.1.52), encoded by 1214223.3.247_2.peg. Rhea 14332; KEGG R04173; MetaNetX MNXR103225.
- H2O + O-Phospho-L-serine => phosphate + L-serine in the cytoplasm. Phosphoserine Phosphatase (L-Serine) (EC 3.1.3.3), encoded by 1214223.3.289_4.peg. Rhea 21211; KEGG R00582; MetaNetX MNXR103260.
- Hydrogen sulfide + L-serine => L-cysteine + H2O in the cytoplasm. L-Serine hydro-lyase (adding homocysteine), encoded by B444_RS0105160. MetaNetX MNXR35532.
- L-serine + 5,6,7,8-Tetrahydrofolate <=> Glycine + H2O + 5,10-Methylenetetrahydrofolate in the cytoplasm. Glycine Hydroxymethyltransferase, Reversible (EC 2.1.2.1), encoded by 1214223.3.802.peg. Rhea 15484; KEGG R00945; MetaNetX MNXR100142.